Pentose phosphate pathway in an organism or community that the file does not name
Subsystem of 1496.3078.PATRIC.KEGGprot.bhi (csbl/cdifficile_diet_interactions), a genome-scale metabolic model of an organism or community that the file does not name. It holds 16 reactions and 34 genes.
The model file names no subsystems; reactions are grouped by the subsystem or pathway that their identifiers have in BiGG, VMH, KEGG or MetaCyc, so a group may be only a fragment of its pathway.
Gene identifiers with a prefix, such as mfv:Mfer_1158, appear to be sequence matches in KEGG and can belong to other species.

1. D-Arabino-Hex-3-Ulose-6-Phosphate Isomerase, EC 5.3.1.27
   D-arabino-6-Phospho-hex-3-ulose <-> 6-O-phosphonato-beta-D-fructofuranose  (cytosol)
   Genes: mfv:Mfer_1158 or exm:U719_13050 or ast:Asulf_00165 or mthr:MSTHT_0838

2. D-Fructose 6-phosphate:D-glyceraldehyde-3-phosphate glycolaldehyde transferase, EC 2.2.1.1
   D-Xylulose5-phosphate + D-Erythrose4-phosphate <-> Glyceraldehyde3-phosphate + 6-O-phosphonato-beta-D-fructofuranose  (cytosol)
   Genes: cdf:CD630_34590 or rfa:A3L23_04943 or apv:Apar_0129 or cdf:CD630_23220 or cdf:CD630_34600 or cdf:CD630_23210

3. Transketolase, EC 2.2.1.1
   D-Xylulose5-phosphate + alpha-D-Ribose 5-phosphate <-> Glyceraldehyde3-phosphate + Sedoheptulose7-phosphate  (cytosol)
   Genes: cdf:CD630_34590 or rfa:A3L23_04943 or apv:Apar_0129 or cdf:CD630_23220 or cdf:CD630_34600 or cdf:CD630_23210

4. 2-Deoxy-D-Ribose-5-Phosphate Acetaldehyde-Lyase (D-Glyceraldehyde-3-Phosphate-Forming), EC 4.1.2.4
   deoxyribose-5-phosphate <-> Acetaldehyde + Glyceraldehyde3-phosphate  (cytosol)
   Genes: cdf:CD630_15020

5. 2-Dehydro-3-Deoxy-D-Gluconate-6-Phosphate D-Glyceraldehyde-3-Phosphate-Lyase, EC 4.1.2.-, 4.1.2.14
   2-Keto-3-deoxy-6-phosphogluconate <-> Pyruvate + Glyceraldehyde3-phosphate  (cytosol)
   Genes: cdc:CD196_3441 or str:Sterm_0677

6. Transaldolase, EC 2.2.1.2
   Glyceraldehyde3-phosphate + Sedoheptulose7-phosphate <-> D-fructose-6-phosphate + D-Erythrose4-phosphate  (cytosol)
   Genes: cdf:CD630_23290 or jeh:EJN90_09355 or pbq:C3V37_00130

7. ATP:(R)-glycerate 2-phosphotransferase, EC 2.7.1.-, 2.7.1.165, 2.7.1.31
   Glycerate + ATP <-> 2-Phospho-D-glycerate + ADP + H+  (cytosol)
   Genes: cdc:CD196_2876 or caer:CSV91_07250

8. Phosphogluconate Dehydrogenase (Decarboxylating), EC 1.1.1.351, 1.1.1.44
   6-Phospho-D-gluconate + NADP <-> NADPH + CO2 + D-Ribulose5-phosphate  (cytosol)
   Genes: mkr:MKOR_00050

9. 5-phosphoribose isomerase, EC 5.3.1.6
   ribose-5-phosphate <-> D-Ribulose5-phosphate  (cytosol)
   Genes: hor:Hore_17930 or cdf:CD630_23200 or cdf:CD630_34800

10. Erythrose-4-Phosphate Epimerase, EC 5.1.3.1
   D-Ribulose5-phosphate <-> D-Xylulose5-phosphate  (cytosol)
   Genes: cdf:CD630_25750 or ciu:G4D55_19145 or cdf:CD630_23190

11. Ribokinase, EC 2.7.1.15
   ATP + D-Ribose <-> ADP + H+ + ribose-5-phosphate  (cytosol)
   Genes: pvl:AOB99_08105 or mbj:KQ51_01759 or cdc:CD196_0315

12. 5-phosphoribose pyrophosphorylase, EC 2.7.6.1
   ATP + ribose-5-phosphate <-> AMP + H+ + PRPP  (cytosol)
   Genes: cdf:CD630_35140

13. Phosphoglucomutase, EC 5.4.2.2, 5.4.2.7
   Ribose 1-phosphate <-> alpha-D-Ribose 5-phosphate  (cytosol)
   Genes: cdc:CD196_1083 or cdf:CD630_27800 or cdf:CD630_15770 or salx:SALLE_v1c03860

14. 2-Deoxy-D-ribose 1-phosphate 1,5-phosphomutase, EC 5.4.2.7
   deoxyribose-1-phosphate <-> deoxyribose-5-phosphate  (cytosol)
   Genes: cdc:CD196_1083

15. Deoxyribokinase, EC 2.7.1.15
   ADP + H+ + deoxyribose-5-phosphate <-> Thyminose + ATP  (cytosol)
   Genes: pvl:AOB99_08105 or mbj:KQ51_01759 or cdc:CD196_0315

16. ATP:2-dehydro-3-deoxy-D-gluconate 6-phosphotransferase, EC 2.7.1.45
   ATP + 2-keto-3-deoxygluconate <-> 2-Dehydro-3-deoxy-D-galactonate 6-phosphate + ADP + H+  (cytosol)
   Genes: cdc:CD196_3453